AGORA2 Bacillus cereus HuB5 5: Pyruvate metabolism
Organism: Bacillus cereus HuB5 5
23 reactions and 52 genes.

reaction | equation | compartment | EC | gene rule | PMID
aldehyde dehydrogenase (aminoacetaldehyde, nad[c]) | Aminoacetaldehyde + H2O + NAD+ ⇌ Glycine + 2 H+ + NADH | cytosol | 1.2.1.3 | WP_000227310.1 or IGO_RS05680 or IGO_RS16305 or WP_000716472.1 or WP_000028364.1 or IGO_RS04095 | -
(R)-Acetoin racemase | (R)-Acetoin ⇌ (S)-Acetoin | cytosol | - | WP_000589965.1 or IGO_RS17980 | -
2-Oxogluterate synthase | CO2 + NADH + Succinyl-CoA → 2-Oxoglutarate + CoA + NAD+ | cytosol | 1.2.4.2, 1.8.1.4, 2.3.1.61 | IGO_RS05480 or IGO_RS05475 | -
alcohol dehydrogenase (glycerol) | D-Glyceraldehyde + H+ + NADH ⇌ Glycerol + NAD+ | cytosol | 1.1.1.1 | IGO_RS12140 or WP_001215029.1 or WP_000645250.1 or WP_000643939.1 or WP_000443113.1 or IGO_RS10325 or IGO_RS20600 or WP_001158488.1 | -
alcohol dehydrogenase (butanol) | butanol + NAD+ ⇌ Butanal + H+ + NADH | cytosol | 1.1.1.- | (IGO_RS17250 or WP_001179084.1) and unknown gene | -
S lactate acetaldehyde lyase formate forming | L-lactate → Acetaldehyde + Formate | cytosol | - | IGO_RS08290 | -
acetaldehyde dehydrogenase (acetylating) | Acetaldehyde + CoA + NAD+ ⇌ Acetyl-CoA + H+ + NADH | cytosol | 1.2.1.10 | IGO_RS20600 | -
Acetyl-CoA:carbon-dioxide ligase (ADP-forming) | Acetyl-CoA + Carboxybiotin-carboxyl-carrier protein → Holocarboxylase (biotin covalent bound to Lys residue of apoC) + Malonyl-CoA | cytosol | 6.4.1.2 | (IGO_RS14620 or IGO_RS21665) and IGO_RS21670 | -
phosphotransacetylase | Acetyl-CoA + phosphate ⇌ Acetyl phosphate + CoA | cytosol | 2.3.1.8 | WP_000067220.1 or IGO_RS25410 | -
acetate kinase | Acetate + ATP ⇌ Acetyl phosphate + ADP | cytosol | 2.7.2.1 | IGO_RS21850 or WP_000034585.1 | -
D-Lactate Dehydrogenase | D-lactate + NAD+ ⇌ H+ + NADH + Pyruvate | cytosol | 1.1.1.28 | - | -
2-aceto-2-hydroxybutanoate synthase | 2-Oxobutanoate + H+ + Pyruvate → (S)-2-Aceto-2-hydroxybutanoate + CO2 | cytosol | 2.2.1.6 | WP_000392598.1 or WP_000095847.1 or WP_000103539.1 or WP_000019908.1 | -
pyruvate formate lyase | CoA + Pyruvate → Acetyl-CoA + Formate | cytosol | 2.3.1.54 | IGO_RS01900 or IGO_RS01905 | -
pyruvate oxidase | H2O + Pyruvate + Ubiquinone-8 → Acetate + CO2 + Ubiquinol-8 | cytosol | 1.2.2.2 | IGO_RS10880 | -
Pyrophosphate:acetate phosphotransferase | Acetate + Diphosphate → Acetyl phosphate + phosphate | cytosol | - | WP_000113959.1 or IGO_RS01485 | -
pyruvate decarboxylase | H+ + Pyruvate → Acetaldehyde + CO2 | cytosol | 4.1.1.1 | IGO_RS11305 or IGO_RS11305 | -
pyruvate oxidase | H+ + O2 + phosphate + Pyruvate → Acetyl phosphate + CO2 + Hydrogen peroxide | cytosol | 1.2.3.3 | WP_000467253.1 | -
L-Lactate dehydrogenase, irreversible | 2 Ferricytochrome c + L-lactate → 2 Ferrocytochrome C + 2 H+ + Pyruvate | cytosol | - | IGO_RS08595 or WP_000828231.1 or WP_000715319.1 or WP_000715347.1 or IGO_RS23675 or IGO_RS23060 | -
L-Lactate dehydrogenase (ubiquinone) | L-lactate + Ubiquinone-8 → Pyruvate + Ubiquinol-8 | cytosol | 1.1.2.3 | IGO_RS23060 or IGO_RS08595 or WP_000715319.1 or WP_000828231.1 or IGO_RS23675 or WP_000715347.1 | -
L-Lactate dehydrogenase (menaquinone) | L-lactate + Menaquinone 8 → Menaquinol 8 + Pyruvate | cytosol | 1.1.2.3 | IGO_RS23060 or WP_000715319.1 or WP_000828231.1 or IGO_RS08595 or WP_000715347.1 or IGO_RS23675 | -
Malic Enzyme (NADP) | L-malate + NADP+ → CO2 + NADPH + Pyruvate | cytosol | 1.1.1.40 | IGO_RS21680 or IGO_RS02335 | -
Methylglyoxal Synthase | Dihydroxyacetone phosphate → methylglyoxal + phosphate | cytosol | 4.2.3.3 | WP_000684760.1 or IGO_RS06940 | -
Lactoylglutathione Lyase | Reduced glutathione + methylglyoxal → (R)-S-lactoylglutathionate(1-) | cytosol | 4.4.1.5 | IGO_RS14600 or IGO_RS24595 or IGO_RS03465 | -